Taurine and hypotaurine metabolism in an organism or community that the file does not name
Subsystem of Eubacterium_SEED_model (itsamit/BovineGut), a genome-scale metabolic model of an organism or community that the file does not name. It holds 4 reactions and 5 genes.
The model file names no subsystems; reactions are grouped by the subsystem or pathway that their identifiers have in BiGG, VMH, KEGG or MetaCyc, so a group may be only a fragment of its pathway.

1. 3 Sulfo L alanine carboxy lyase taurine forming (rxn01231_c0), EC 4.1.1.-, 4.1.1.15, 4.1.1.29
   H+ + L-Cysteate <=> CO2 + Taurine  (cytosol_0)
   Genes: fig|6666666.1032887.peg.2964 or fig|6666666.1032887.peg.772

2. Taurine:2-oxoglutarate aminotransferase (rxn01233_c0), EC 2.6.1.55
   2-Oxoglutarate + Taurine <=> L-Glutamate + Sulfoacetaldehyde  (cytosol_0)
   Genes: fig|6666666.1032887.peg.1385

3. ATP:acetate phosphotransferase (rxn00225_c0), EC 2.7.2.1, 2.7.2.15
   ATP + Acetate <=> ADP + Acetylphosphate  (cytosol_0)
   Genes: fig|6666666.1032887.peg.540

4. acetyl CoA phosphate acetyltransferase (rxn00173_c0), EC 2.3.1.8
   Phosphate + Acetyl-CoA <=> CoA + Acetylphosphate  (cytosol_0)
   Genes: fig|6666666.1032887.peg.539

Genes: fig|6666666.1032887.peg.2964, fig|6666666.1032887.peg.772, fig|6666666.1032887.peg.540, fig|6666666.1032887.peg.539, fig|6666666.1032887.peg.1385